fatty acid beta-oxidation I in Pseudomonas putida KT2440
Subsystem of Generated from BioCyc Pathway/Genome Database (SystemsBioinformatics/pub-data), a genome-scale metabolic model of Pseudomonas putida KT2440. It holds 32 reactions and 30 genes.

1. ACYLCOASYN-RXN-ARACHIDIC_ACID/CO-A/ATP//CPD-9965/PPI/AMP.42., EC 6.2.1.3
   arachidate + CoA + ATP → icosanoyl-CoA + AMP + diphosphate  (CCO-CYTOSOL)
   Genes: (PP_2213) or (PP_2709) or (PP_3724) or (PP_4063) or (PP_2038) or (PP_4549) or (PP_4550) or (PP_3458)
   Note: BIOCYC: ACYLCOASYN-RXN

2. ACYLCOADEHYDROG-RXN-CPD-9965/ETF-Oxidized/PROTON//CPD-14928/ETF-Reduced.52., EC 1.3.8.-
   icosanoyl-CoA + an oxidized electron-transfer flavoprotein + H+ → phytenoyl-CoA + a reduced electron-transfer flavoprotein  (CCO-CYTOSOL)
   Genes: (PP_0368) or (PP_2039) or (PP_2048) or (PP_2216) or (PP_2437) or (PP_2762) or (PP_3226) or (PP_3259) or (PP_3354) or (PP_3492) or (PP_3638) or (PP_3725) or (PP_4780)
   Note: BIOCYC: ACYLCOADEHYDROG-RXN

3. ENOYL-COA-HYDRAT-RXN-POLYMER-INST-L-3-HYDROXYACYL-COA-C16-H32//CPD-14928/WATER.58., EC 4.2.1.17
   phytenoyl-CoA + H2O → POLYMER-INST-L-3-HYDROXYACYL-COA-C16-H32  (CCO-CYTOSOL)
   Genes: (PP_2136) or (PP_2217) or (PP_3284)
   Note: BIOCYC: ENOYL-COA-HYDRAT-RXN

4. OHACYL-COA-DEHYDROG-RXN-POLYMER-INST-L-3-HYDROXYACYL-COA-C16-H32/NAD//POLYMER-INST-3-KETOACYL-COA-C16-H32/NADH/PROTON.94., EC 1.1.1.35
   POLYMER-INST-L-3-HYDROXYACYL-COA-C16-H32 + NAD+ → POLYMER-INST-3-KETOACYL-COA-C16-H32 + NADH + H+  (CCO-CYTOSOL)
   Genes: (PP_2136) or (PP_2214) or (PP_3282)
   Note: BIOCYC: OHACYL-COA-DEHYDROG-RXN

5. KETOACYLCOATHIOL-RXN-STEAROYL-COA/ACETYL-COA//POLYMER-INST-3-KETOACYL-COA-C16-H32/CO-A.66., EC 2.3.1.16
   POLYMER-INST-3-KETOACYL-COA-C16-H32 + CoA → stearoyl-CoA + acetyl-CoA  (CCO-CYTOSOL)
   Genes: (PP_1377) or (PP_2051) or (PP_2137) or (PP_3754)
   Note: BIOCYC: KETOACYLCOATHIOL-RXN

6. ACYLCOADEHYDROG-RXN-STEAROYL-COA/ETF-Oxidized/PROTON//CPD-10262/ETF-Reduced.56., EC 1.3.8.-
   stearoyl-CoA + an oxidized electron-transfer flavoprotein + H+ → (2E)-octadec-2-enoyl-CoA + a reduced electron-transfer flavoprotein  (CCO-CYTOSOL)
   Genes: (PP_0368) or (PP_2039) or (PP_2048) or (PP_2216) or (PP_2437) or (PP_2762) or (PP_3226) or (PP_3259) or (PP_3354) or (PP_3492) or (PP_3638) or (PP_3725) or (PP_4780)
   Note: BIOCYC: ACYLCOADEHYDROG-RXN

7. ENOYL-COA-HYDRAT-RXN-POLYMER-INST-L-3-HYDROXYACYL-COA-C14-H28//CPD-10262/WATER.58., EC 4.2.1.17
   (2E)-octadec-2-enoyl-CoA + H2O → POLYMER-INST-L-3-HYDROXYACYL-COA-C14-H28  (CCO-CYTOSOL)
   Genes: (PP_2136) or (PP_2217) or (PP_3284)
   Note: BIOCYC: ENOYL-COA-HYDRAT-RXN

8. OHACYL-COA-DEHYDROG-RXN-POLYMER-INST-L-3-HYDROXYACYL-COA-C14-H28/NAD//POLYMER-INST-3-KETOACYL-COA-C14-H28/NADH/PROTON.94., EC 1.1.1.35
   POLYMER-INST-L-3-HYDROXYACYL-COA-C14-H28 + NAD+ → POLYMER-INST-3-KETOACYL-COA-C14-H28 + NADH + H+  (CCO-CYTOSOL)
   Genes: (PP_2136) or (PP_2214) or (PP_3282)
   Note: BIOCYC: OHACYL-COA-DEHYDROG-RXN

9. KETOACYLCOATHIOL-RXN-PALMITYL-COA/ACETYL-COA//POLYMER-INST-3-KETOACYL-COA-C14-H28/CO-A.66., EC 2.3.1.16
   POLYMER-INST-3-KETOACYL-COA-C14-H28 + CoA → palmitoyl-CoA + acetyl-CoA  (CCO-CYTOSOL)
   Genes: (PP_1377) or (PP_2051) or (PP_2137) or (PP_3754)
   Note: BIOCYC: KETOACYLCOATHIOL-RXN

10. ACYLCOADEHYDROG-RXN-PALMITYL-COA/ETF-Oxidized/PROTON//CPD0-2117/ETF-Reduced.56., EC 1.3.8.-
   palmitoyl-CoA + an oxidized electron-transfer flavoprotein + H+ → trans-hexadec-2-enoyl-CoA + a reduced electron-transfer flavoprotein  (CCO-CYTOSOL)
   Genes: (PP_0368) or (PP_2039) or (PP_2048) or (PP_2216) or (PP_2437) or (PP_2762) or (PP_3226) or (PP_3259) or (PP_3354) or (PP_3492) or (PP_3638) or (PP_3725) or (PP_4780)
   Note: BIOCYC: ACYLCOADEHYDROG-RXN

11. ENOYL-COA-HYDRAT-RXN-POLYMER-INST-L-3-HYDROXYACYL-COA-C12-H24//CPD0-2117/WATER.58., EC 4.2.1.17
   trans-hexadec-2-enoyl-CoA + H2O → POLYMER-INST-L-3-HYDROXYACYL-COA-C12-H24  (CCO-CYTOSOL)
   Genes: (PP_2136) or (PP_2217) or (PP_3284)
   Note: BIOCYC: ENOYL-COA-HYDRAT-RXN

12. OHACYL-COA-DEHYDROG-RXN-POLYMER-INST-L-3-HYDROXYACYL-COA-C12-H24/NAD//3-OXOPALMITOYL-COA/NADH/PROTON.77., EC 1.1.1.35
   POLYMER-INST-L-3-HYDROXYACYL-COA-C12-H24 + NAD+ → 3-oxo-palmitoyl-CoA + NADH + H+  (CCO-CYTOSOL)
   Genes: (PP_2136) or (PP_2214) or (PP_3282)
   Note: BIOCYC: OHACYL-COA-DEHYDROG-RXN

13. OHBUTYRYL-COA-EPIM-RXN-POLYMER-INST-D-3-HYDROXYACYL-COA-C12-H24//POLYMER-INST-L-3-HYDROXYACYL-COA-C12-H24.83., EC 5.1.2.3
   POLYMER-INST-D-3-HYDROXYACYL-COA-C12-H24 ⇌ POLYMER-INST-L-3-HYDROXYACYL-COA-C12-H24  (CCO-CYTOSOL)
   Note: BIOCYC: OHBUTYRYL-COA-EPIM-RXN

14. OHBUTYRYL-COA-EPIM-RXN-CPD-10261//POLYMER-INST-L-3-HYDROXYACYL-COA-C14-H28.52., EC 5.1.2.3
   (3R)-3-hydroxyoctadecanoyl-CoA ⇌ POLYMER-INST-L-3-HYDROXYACYL-COA-C14-H28  (CCO-CYTOSOL)
   Note: BIOCYC: OHBUTYRYL-COA-EPIM-RXN

15. OHBUTYRYL-COA-EPIM-RXN-POLYMER-INST-D-3-HYDROXYACYL-COA-C16-H32//POLYMER-INST-L-3-HYDROXYACYL-COA-C16-H32.83., EC 5.1.2.3
   POLYMER-INST-D-3-HYDROXYACYL-COA-C16-H32 ⇌ POLYMER-INST-L-3-HYDROXYACYL-COA-C16-H32  (CCO-CYTOSOL)
   Note: BIOCYC: OHBUTYRYL-COA-EPIM-RXN

16. ACYLCOASYN-RXN-CPD-7836/CO-A/ATP//TETRADECANOYL-COA/PPI/AMP.45., EC 6.2.1.3
   CoA + ATP + myristate → myristoyl-CoA + AMP + diphosphate  (CCO-CYTOSOL)
   Genes: (PP_2213) or (PP_2709) or (PP_3724) or (PP_4063) or (PP_2038) or (PP_4549) or (PP_4550) or (PP_3458)
   Note: BIOCYC: ACYLCOASYN-RXN

17. ACYLCOADEHYDROG-RXN-TETRADECANOYL-COA/ETF-Oxidized/PROTON//CPD-15568/ETF-Reduced.61., EC 1.3.8.-
   myristoyl-CoA + an oxidized electron-transfer flavoprotein + H+ → 2E)-tetradec-2-enoyl-CoA + a reduced electron-transfer flavoprotein  (CCO-CYTOSOL)
   Genes: (PP_0368) or (PP_2039) or (PP_2048) or (PP_2216) or (PP_2437) or (PP_2762) or (PP_3226) or (PP_3259) or (PP_3354) or (PP_3492) or (PP_3638) or (PP_3725) or (PP_4780)
   Note: BIOCYC: ACYLCOADEHYDROG-RXN

18. KETOACYLCOATHIOL-RXN-CPD-9965/ACETYL-COA//POLYMER-INST-3-KETOACYL-COA-C18-H36/CO-A.62., EC 2.3.1.16
   POLYMER-INST-3-KETOACYL-COA-C18-H36 + CoA → icosanoyl-CoA + acetyl-CoA  (CCO-CYTOSOL)
   Genes: (PP_1377) or (PP_2051) or (PP_2137) or (PP_3754)
   Note: BIOCYC: KETOACYLCOATHIOL-RXN

19. ACYLCOADEHYDROG-RXN-BUTYRYL-COA/ETF-Oxidized/PROTON//CROTONYL-COA/ETF-Reduced.58., EC 1.3.8.-
   butanoyl-CoA + an oxidized electron-transfer flavoprotein + H+ → crotonyl-CoA + a reduced electron-transfer flavoprotein  (CCO-CYTOSOL)
   Genes: (PP_0368) or (PP_2039) or (PP_2048) or (PP_2216) or (PP_2437) or (PP_2762) or (PP_3226) or (PP_3259) or (PP_3354) or (PP_3492) or (PP_3638) or (PP_3725) or (PP_4780)
   Note: BIOCYC: ACYLCOADEHYDROG-RXN

20. ACYLCOADEHYDROG-RXN-HEXANOYL-COA/ETF-Oxidized/PROTON//CPD0-2121/ETF-Reduced.56., EC 1.3.8.-
   hexanoyl-CoA + an oxidized electron-transfer flavoprotein + H+ → trans-hex-2-enoyl-CoA + a reduced electron-transfer flavoprotein  (CCO-CYTOSOL)
   Genes: (PP_0368) or (PP_2039) or (PP_2048) or (PP_2216) or (PP_2437) or (PP_2762) or (PP_3226) or (PP_3259) or (PP_3354) or (PP_3492) or (PP_3638) or (PP_3725) or (PP_4780)
   Note: BIOCYC: ACYLCOADEHYDROG-RXN

21. ACYLCOADEHYDROG-RXN-CPD-196/ETF-Oxidized/PROTON//CPD0-2108/ETF-Reduced.51., EC 1.3.8.-
   octanoyl-CoA + an oxidized electron-transfer flavoprotein + H+ → (2E)-oct-2-enoyl-CoA + a reduced electron-transfer flavoprotein  (CCO-CYTOSOL)
   Genes: (PP_0368) or (PP_2039) or (PP_2048) or (PP_2216) or (PP_2437) or (PP_2762) or (PP_3226) or (PP_3259) or (PP_3354) or (PP_3492) or (PP_3638) or (PP_3725) or (PP_4780)
   Note: BIOCYC: ACYLCOADEHYDROG-RXN

22. ENOYL-COA-HYDRAT-RXN-POLYMER-INST-L-3-HYDROXYACYL-COA-C4-H8//CPD0-2108/WATER.56., EC 4.2.1.17
   (2E)-oct-2-enoyl-CoA + H2O → POLYMER-INST-L-3-HYDROXYACYL-COA-C4-H8  (CCO-CYTOSOL)
   Genes: (PP_2136) or (PP_2217) or (PP_3284)
   Note: BIOCYC: ENOYL-COA-HYDRAT-RXN

23. OHACYL-COA-DEHYDROG-RXN-POLYMER-INST-L-3-HYDROXYACYL-COA-C4-H8/NAD//CPD0-2106/NADH/PROTON.66., EC 1.1.1.35
   POLYMER-INST-L-3-HYDROXYACYL-COA-C4-H8 + NAD+ → 3-oxooctanoyl-CoA + NADH + H+  (CCO-CYTOSOL)
   Genes: (PP_2136) or (PP_2214) or (PP_3282)
   Note: BIOCYC: OHACYL-COA-DEHYDROG-RXN

24. OHBUTYRYL-COA-EPIM-RXN-CPD-14916//POLYMER-INST-L-3-HYDROXYACYL-COA-C4-H8.50., EC 5.1.2.3
   (R)-3-hydroxyoctanoyl-CoA ⇌ POLYMER-INST-L-3-HYDROXYACYL-COA-C4-H8  (CCO-CYTOSOL)
   Note: BIOCYC: OHBUTYRYL-COA-EPIM-RXN

25. ACYLCOADEHYDROG-RXN-LAUROYLCOA-CPD/ETF-Oxidized/PROTON//POLYMER-INST-TRANS-D2-ENOYL-COA-C8-H16/ETF-Reduced.87., EC 1.3.8.-
   lauroyl-CoA + an oxidized electron-transfer flavoprotein + H+ → POLYMER-INST-TRANS-D2-ENOYL-COA-C8-H16 + a reduced electron-transfer flavoprotein  (CCO-CYTOSOL)
   Genes: (PP_0368) or (PP_2039) or (PP_2048) or (PP_2216) or (PP_2437) or (PP_2762) or (PP_3226) or (PP_3259) or (PP_3354) or (PP_3492) or (PP_3638) or (PP_3725) or (PP_4780)
   Note: BIOCYC: ACYLCOADEHYDROG-RXN

26. ENOYL-COA-HYDRAT-RXN-POLYMER-INST-L-3-HYDROXYACYL-COA-C8-H16//POLYMER-INST-TRANS-D2-ENOYL-COA-C8-H16/WATER.86., EC 4.2.1.17
   POLYMER-INST-TRANS-D2-ENOYL-COA-C8-H16 + H2O → POLYMER-INST-L-3-HYDROXYACYL-COA-C8-H16  (CCO-CYTOSOL)
   Genes: (PP_2136) or (PP_2217) or (PP_3284)
   Note: BIOCYC: ENOYL-COA-HYDRAT-RXN

27. OHACYL-COA-DEHYDROG-RXN-POLYMER-INST-L-3-HYDROXYACYL-COA-C8-H16/NAD//CPD0-2105/NADH/PROTON.67., EC 1.1.1.35
   POLYMER-INST-L-3-HYDROXYACYL-COA-C8-H16 + NAD+ → 3-oxododecanoyl-CoA + NADH + H+  (CCO-CYTOSOL)
   Genes: (PP_2136) or (PP_2214) or (PP_3282)
   Note: BIOCYC: OHACYL-COA-DEHYDROG-RXN

28. OHBUTYRYL-COA-EPIM-RXN-POLYMER-INST-D-3-HYDROXYACYL-COA-C8-H16//POLYMER-INST-L-3-HYDROXYACYL-COA-C8-H16.81., EC 5.1.2.3
   POLYMER-INST-D-3-HYDROXYACYL-COA-C8-H16 ⇌ POLYMER-INST-L-3-HYDROXYACYL-COA-C8-H16  (CCO-CYTOSOL)
   Note: BIOCYC: OHBUTYRYL-COA-EPIM-RXN

29. OHBUTYRYL-COA-EPIM-RXN-CPD-650//S-3-HYDROXYBUTANOYL-COA.33., EC 5.1.2.3
   (3R)-3-hydroxybutanoyl-CoA ⇌ (S)-3-hydroxybutanoyl-CoA  (CCO-CYTOSOL)
   Note: BIOCYC: OHBUTYRYL-COA-EPIM-RXN

30. OHBUTYRYL-COA-EPIM-RXN-POLYMER-INST-D-3-HYDROXYACYL-COA-C2-H4//OH-HEXANOYL-COA.56., EC 5.1.2.3
   POLYMER-INST-D-3-HYDROXYACYL-COA-C2-H4 ⇌ (S)-3-hydroxyhexanoyl-CoA  (CCO-CYTOSOL)
   Note: BIOCYC: OHBUTYRYL-COA-EPIM-RXN

31. OHBUTYRYL-COA-EPIM-RXN-CPD-12777//CPD0-2244.21., EC 5.1.2.3
   (3R)-hydroxydecanoyl-CoA ⇌ (S)-3-hydroxydecanoyl-CoA  (CCO-CYTOSOL)
   Note: BIOCYC: OHBUTYRYL-COA-EPIM-RXN

32. OHBUTYRYL-COA-EPIM-RXN-POLYMER-INST-D-3-HYDROXYACYL-COA-C10-H20//CPD0-2171.52., EC 5.1.2.3
   POLYMER-INST-D-3-HYDROXYACYL-COA-C10-H20 ⇌ (S)-3-hydroxytetradecanoyl-CoA  (CCO-CYTOSOL)
   Note: BIOCYC: OHBUTYRYL-COA-EPIM-RXN